Lreu_SD2112 (Lactobacillus_reuteri_MM41A_GEM): Purine and Pyrimidine Biosynthesis
Organism: Limosilactobacillus reuteri
25 reactions and 38 genes.
The model file names no subsystems; reactions are grouped by the subsystem or pathway that their identifiers have in BiGG, VMH, KEGG or MetaCyc, so a group may be only a fragment of its pathway.

1. Phosphoribosylaminoimidazole carboxylase (mutase rxn) (AIRC3), EC 5.4.99.18
   5-amino-1-(5-phospho-D-ribosyl)imidazole-4-carboxylate ⇌ 5-phosphoribosyl-5-carboxyaminoimidazole  (cytosol)
   Genes: HMPREF0538_RS06305

2. Aspartate carbamoyltransferase (ASPCT), EC 2.1.3.2
   L-Aspartate + Carbamoyl phosphate → N-Carbamoyl-L-aspartate + H+ + Phosphate  (cytosol)
   Genes: (b4244_missing and HMPREF0538_RS06205) or HMPREF0538_RS06205

3. Dihydroorotase (DHORTS), EC 3.5.2.3
   (S)-Dihydroorotate + H2O ⇌ N-Carbamoyl-L-aspartate + H+  (cytosol)
   Genes: HMPREF0538_RS06210

4. CTP synthase (glutamine) (CTPS2), EC 6.3.4.2
   ATP + L-Glutamine + H2O + UTP → ADP + CTP + L-Glutamate + 2 H+ + Phosphate  (cytosol)
   Genes: HMPREF0538_RS06920 or HMPREF0538_RS05605

5. Dihydoorotic acid dehydrogenase  irreversible (DHORDi), EC 1.3.99.11
   (S)-Dihydroorotate + O2 ⇌ Hydrogen peroxide + Orotate  (cytosol)
   Genes: (LLMG_RS05610_missing and HMPREF0538_RS06215) or LLMG_RS04850_missing

6. Orotate phosphoribosyltransferase (ORPT), EC 2.4.2.10
   Orotidine 5'-phosphate + Diphosphate ⇌ Orotate + 5-Phospho-alpha-D-ribose 1-diphosphate  (cytosol)
   Genes: HMPREF0538_RS06225

7. Glutamine phosphoribosyldiphosphate amidotransferase (GLUPRT), EC 2.4.2.14
   L-Glutamine + H2O + 5-Phospho-alpha-D-ribose 1-diphosphate → L-Glutamate + Diphosphate + 5-Phospho-beta-D-ribosylamine  (cytosol)
   Genes: HMPREF0538_RS06340

8. Phosphoribosylglycinamide synthase (PRAGSr), EC 6.3.4.13
   ATP + Glycine + 5-Phospho-beta-D-ribosylamine → ADP + N1-(5-Phospho-D-ribosyl)glycinamide + H+ + Phosphate  (cytosol)
   Genes: HMPREF0538_RS06360

9. Phosphoribosylglycinamide formyltransferase (GARFT), EC 2.1.2.2
   10-Formyltetrahydrofolate + N1-(5-Phospho-D-ribosyl)glycinamide ⇌ N2-Formyl-N1-(5-phospho-D-ribosyl)glycinamide + H+ + 5,6,7,8-Tetrahydrofolate  (cytosol)
   Genes: HMPREF0538_RS06350

10. phosphoribosylformylglycinamidine synthase (PRFGS), EC 6.3.5.3
   ATP + N2-Formyl-N1-(5-phospho-D-ribosyl)glycinamide + L-Glutamine + H2O → ADP + 2-(Formamido)-N1-(5-phospho-D-ribosyl)acetamidine + L-Glutamate + 2 H+ + Phosphate  (cytosol)
   Genes: HMPREF0538_RS06335 and HMPREF0538_RS06330 and lp_2726_missing

11. Phosphoribosylaminoimidazole synthetase (PRAIS), EC 6.3.3.1
   ATP + 2-(Formamido)-N1-(5-phospho-D-ribosyl)acetamidine → ADP + 5-amino-1-(5-phospho-D-ribosyl)imidazole + H+ + Phosphate  (cytosol)
   Genes: HMPREF0538_RS06345

12. Phosphoribosylaminoimidazole carboxylase (AIRC2), EC 6.3.4.18
   5-amino-1-(5-phospho-D-ribosyl)imidazole + ATP + Bicarbonate → 5-phosphoribosyl-5-carboxyaminoimidazole + ADP + H+ + Phosphate  (cytosol)
   Genes: HMPREF0538_RS06310

13. Phosphoribosylaminoimidazolecarboxamide formyltransferase (AICART), EC 2.1.2.3
   10-Formyltetrahydrofolate + 5-Amino-1-(5-Phospho-D-ribosyl)imidazole-4-carboxamide ⇌ 5-Formamido-1-(5-phospho-D-ribosyl)imidazole-4-carboxamide + 5,6,7,8-Tetrahydrofolate  (cytosol)
   Genes: HMPREF0538_RS06355

14. IMP cyclohydrolase (IMPC), EC 2.1.2.3, 3.5.4.10
   H2O + IMP ⇌ 5-Formamido-1-(5-phospho-D-ribosyl)imidazole-4-carboxamide  (cytosol)
   Genes: HMPREF0538_RS06355

15. Orotidine-5'-phosphate decarboxylase (OMPDC), EC 4.1.1.23
   H+ + Orotidine 5'-phosphate → CO2 + UMP  (cytosol)
   Genes: HMPREF0538_RS06220

16. Phosphoribosylaminoimidazolesuccinocarboxamide synthase (PRASCSi), EC 6.3.2.6
   5-amino-1-(5-phospho-D-ribosyl)imidazole-4-carboxylate + L-Aspartate + ATP ⇌ (S)-2-[5-Amino-1-(5-phospho-D-ribosyl)imidazole-4-carboxamido]succinate + ADP + H+ + Phosphate  (cytosol)
   Genes: HMPREF0538_RS06320

17. Adenylosuccinate lyase (ADSL2r), EC 4.3.2.2
   (S)-2-[5-Amino-1-(5-phospho-D-ribosyl)imidazole-4-carboxamido]succinate → 5-Amino-1-(5-Phospho-D-ribosyl)imidazole-4-carboxamide + Fumarate  (cytosol)
   Genes: HMPREF0538_RS06315

18. YUMP synthetase (YUMPS)
   Alpha-D-Ribose 5-phosphate + Uracil ⇌ H2O + Pseudouridine 5 phosphate  (cytosol)
   Genes: (HMPREF0538_RS02765 or HMPREF0538_RS09765 or llmg_2518_missing or HMPREF0538_RS09035 or HMPREF0538_RS10920 or HMPREF0538_RS05065 or HMPREF0538_RS10040) or (HMPREF0538_RS10920 or HMPREF0538_RS05065 or HMPREF0538_RS02765 or HMPREF0538_RS10040 or HMPREF0538_RS03165 or lp_1319_missing or HMPREF0538_RS09765 or HMPREF0538_RS09035)

19. Adenylsuccinate lyase (ADSL1r), EC 4.3.2.2
   N6-(1,2-Dicarboxyethyl)-AMP → AMP + Fumarate  (cytosol)
   Genes: HMPREF0538_RS06315

20. Adenylosuccinate synthase (ADSS), EC 6.3.4.4
   L-Aspartate + GTP + IMP → N6-(1,2-Dicarboxyethyl)-AMP + GDP + 2 H+ + Phosphate  (cytosol)
   Genes: HMPREF0538_RS05945

21. Guanylate kinase  GMPdATP (GK2), EC 2.7.4.8
   DATP + GMP ⇌ DADP + GDP  (cytosol)
   Genes: HMPREF0538_RS00870 or HMPREF0538_RS03965

22. GMP reductase (GMPR), EC 1.7.1.7
   GMP + 2 H+ + NADPH → IMP + NADP+ + Ammonium  (cytosol)
   Genes: HMPREF0538_RS05940

23. IMP dehydrogenase (IMPD), EC 1.1.1.205
   H2O + IMP + NAD+ → H+ + NADH + Xanthosine 5'-phosphate  (cytosol)
   Genes: HMPREF0538_RS06170

24. GMP synthase (GMPS), EC 6.3.5.2
   ATP + Ammonium + Xanthosine 5'-phosphate → AMP + GMP + 2 H+ + Diphosphate  (cytosol)
   Genes: HMPREF0538_RS03870

25. GMP synthase (GMPS2), EC 6.3.5.2
   ATP + L-Glutamine + H2O + Xanthosine 5'-phosphate → AMP + L-Glutamate + GMP + 2 H+ + Diphosphate  (cytosol)
   Genes: HMPREF0538_RS03870 or HMPREF0538_RS05415

Genes: HMPREF0538_RS06315, HMPREF0538_RS05945, HMPREF0538_RS06355, HMPREF0538_RS06310, HMPREF0538_RS06305, b4244_missing, HMPREF0538_RS06205, HMPREF0538_RS06920, HMPREF0538_RS05605, LLMG_RS05610_missing, HMPREF0538_RS06215, LLMG_RS04850_missing, HMPREF0538_RS06210, HMPREF0538_RS06350, HMPREF0538_RS00870, HMPREF0538_RS03965, HMPREF0538_RS06340, HMPREF0538_RS05940, HMPREF0538_RS03870, HMPREF0538_RS05415, HMPREF0538_RS06170, HMPREF0538_RS06220, HMPREF0538_RS06225, HMPREF0538_RS06360, HMPREF0538_RS06345, HMPREF0538_RS06320, HMPREF0538_RS06335, HMPREF0538_RS06330, lp_2726_missing, HMPREF0538_RS02765, HMPREF0538_RS09765, llmg_2518_missing, HMPREF0538_RS09035, HMPREF0538_RS10920, HMPREF0538_RS05065, HMPREF0538_RS10040, HMPREF0538_RS03165, lp_1319_missing